# Cationic antimicrobial peptide (CAMP) resistance - Francisella philomiragia O#319-029
KEGG pathway fpi01503
Organism: Francisella philomiragia O#319-029 (Prokaryotes > Bacteria > other Gammaproteobacteria > Francisella)
The steps and any description are KEGG's general ones. This genome's genes are matched to them by orthology.
Class: Human Diseases > Drug resistance: antimicrobial

[Interactions and regulation (reference wiring, genes placed by orthology)]
BF30_1242 [acrA] binds BF30_1241 [acrB].
The complex of BF30_1242 [acrA] + BF30_1241 [acrB] binds BF30_1128 [tolC].
lpxA activates KDO2-lipid A.

[Genes]
BF30_953: hypothetical protein [K03760; EC 2.7.8.43]
BF30_1242: efflux transporter, RND family, MFP subunit [K03585]
BF30_1241: acrB/AcrD/AcrF family protein [K18138]
BF30_1128: outer membrane efflux family protein [K12340]
lpxA (BF30_1446): acyl-[acyl-carrier-protein]-UDP-N-acetylglucosamine O-acyltransferase [K00677; EC 2.3.1.129]
